KBase model GCF_000016405.1: Alternate Carbon Metabolism
Organism: Cereibacter sphaeroides ATCC 17025
4 reactions and 4 genes.
The model file names no subsystems; reactions are grouped by the subsystem or pathway that their identifiers have in BiGG, VMH, KEGG or MetaCyc, so a group may be only a fragment of its pathway.

1. Glycolate oxidase
   Glycolate + Ubiquinone-8 ⇌ Glyoxalate + Ubiquinol-8  (cytosol)
   Genes: RSPH17025_RS01075 and RSPH17025_RS01065 and RSPH17025_RS01070

2. Glycolate oxidase
   Glycolate + Menaquinone 8 → Glyoxalate + Menaquinol 8  (cytosol)
   Genes: RSPH17025_RS01075 and RSPH17025_RS01065 and RSPH17025_RS01070

3. Glycolate oxidase
   Glycolate + 2-Demethylmenaquinone 8 → Glyoxalate + 2-Demethylmenaquinol 8  (cytosol)
   Genes: RSPH17025_RS01075 and RSPH17025_RS01065 and RSPH17025_RS01070

4. Amylomaltase (maltohexaose), EC 2.4.1.25
   Maltose + Maltohexaose ⇌ D-Glucose + Maltoheptaose  (cytosol)
   Genes: RSPH17025_RS09090